SRR9219961.asm1 (Gibbons-Lab/2021_microbiome_course_data): Alternate Carbon, Levulinate Metabolism
Organism: an organism or community that the file does not name
7 reactions and 1 gene.
The model file names no subsystems; reactions are grouped by the subsystem or pathway that their identifiers have in BiGG, VMH, KEGG or MetaCyc, so a group may be only a fragment of its pathway.

- 4 Oxopentanoate + ATP + CoA → 4 Oxopentanoyl CoA + AMP + Diphosphate in the cytosol. Levulinate CoA ligase, no gene assigned.
- 4 Oxopentanoyl CoA + H+ + NADH → 4 Hydroxypentanoyl CoA + NAD+ in the cytosol. 4 Oxopentanoyl CoA 4 dehydrogenase (NAD), encoded by k141_217_8.
- 4 Hydroxypentanoyl CoA + ATP → 4 Phosphooxypentanoyl CoA + ADP + H+ in the cytosol. 4 Hydroxypentanoyl CoA kinase, no gene assigned.
- 4 Phosphooxypentanoyl CoA → 3 Pentenoyl CoA + Phosphate in the cytosol. 4 (Phosphooxy pentanoyl CoA mutase, no gene assigned.
- 3 Pentenoyl CoA ⇌ 2 Pentenoyl CoA in the cytosol. 4 (Phosphooxy pentanoyl CoA mutase, no gene assigned.
- 2 Pentenoyl CoA + H2O → 3-Hydroxypentoyl-CoA in the cytosol. 4 (Phosphooxy pentanoyl CoA mutase, no gene assigned.
- 4 Oxopentanoyl CoA + H+ + NADPH → 4 Hydroxypentanoyl CoA + NADP+ in the cytosol. 4 Oxopentanoyl CoA 4 dehydrogenase (NADP), encoded by k141_217_8.